One subsystem of EMBL GEMs Corynebacterium mastitidis DSM 44356, a genome-scale metabolic model of Corynebacterium mastitidis DSM 44356: 39 reactions and 23 genes.
The model file names no subsystems; reactions are grouped by the subsystem or pathway that their identifiers have in BiGG, VMH, KEGG or MetaCyc, so a group may be only a fragment of its pathway.

1. 4 aminobutyrate reversible transport in via proton symport
   4-Aminobutanoate [extracellular space] + H+ [extracellular space] ⇌ 4-Aminobutanoate [cytosol] + H+ [cytosol]
   Genes: B140_RS0107465 or B140_RS0107470

2. Acetaldehyde reversible transport
   Acetaldehyde [extracellular space] ⇌ Acetaldehyde [cytosol]
   Genes: none (spontaneous)

3. 2 oxoglutarate reversible transport via symport
   2-Oxoglutarate [extracellular space] + H+ [extracellular space] ⇌ 2-Oxoglutarate [cytosol] + H+ [cytosol]
   Genes: B140_RS0101105 or B140_RS0108190

4. L alanine reversible transport via proton symport
   L-Alanine [extracellular space] + H+ [extracellular space] ⇌ L-Alanine [cytosol] + H+ [cytosol]
   Genes: B140_RS0100820 or WP_051069257.1

5. Aspartate transport via proton symport (2 H)
   L-Aspartate [extracellular space] + 2 H+ [extracellular space] → L-Aspartate [cytosol] + 2 H+ [cytosol]
   Genes: B140_RS0104685

6. L-asparate transport via proton symport (3 H)
   L-Aspartate [extracellular space] + 3 H+ [extracellular space] → L-Aspartate [cytosol] + 3 H+ [cytosol]
   Genes: B140_RS0108350

7. Choline transport via proton symport
   Choline [extracellular space] + H+ [extracellular space] ⇌ Choline [cytosol] + H+ [cytosol]
   Genes: WP_083912275.1

8. CO2 transporter via diffusion
   CO2 [extracellular space] ⇌ CO2 [cytosol]
   Genes: none (spontaneous)

9. Deoxycytidine transport in via proton symport
   Deoxycytidine [extracellular space] + H+ [extracellular space] → Deoxycytidine [cytosol] + H+ [cytosol]
   Genes: B140_RS0100755

10. D lactate transport via proton symport
   H+ [extracellular space] + D-Lactate [extracellular space] ⇌ H+ [cytosol] + D-Lactate [cytosol]
   Genes: WP_083912277.1

11. Ethanolamine transport via diffusion  extracellular
   Ethanolamine [extracellular space] ⇌ Ethanolamine [cytosol]

12. Fumarate transport via proton symport (2 H)
   Fumarate [extracellular space] + 2 H+ [extracellular space] → Fumarate [cytosol] + 2 H+ [cytosol]
   Genes: B140_RS0104685

13. Fumarate transport via proton symport (3 H)
   Fumarate [extracellular space] + 3 H+ [extracellular space] → Fumarate [cytosol] + 3 H+ [cytosol]
   Genes: B140_RS0108350

14. Glyceraldehyde facilitated diffusion
   D-Glyceraldehyde [extracellular space] ⇌ D-Glyceraldehyde [cytosol]
   Genes: B140_RS0102580

15. Glycolate transport via proton symport, reversible
   Glycolate [extracellular space] + H+ [extracellular space] ⇌ Glycolate [cytosol] + H+ [cytosol]
   Genes: WP_083912277.1

16. Glycerol transport via channel
   Glycerol [cytosol] ⇌ Glycerol [extracellular space]
   Genes: B140_RS0102580

17. Glycine reversible transport via proton symport
   Glycine [extracellular space] + H+ [extracellular space] ⇌ Glycine [cytosol] + H+ [cytosol]
   Genes: WP_051069257.1

18. Guanine reversible transport via proton symport
   Guanine [extracellular space] + H+ [extracellular space] → Guanine [cytosol] + H+ [cytosol]
   Genes: B140_RS0109665

19. H2O transport via diffusion
   H2O [extracellular space] ⇌ H2O [cytosol]
   Genes: none (spontaneous)

20. H2St
   Hydrogen sulfide [extracellular space] ⇌ Hydrogen sulfide [cytosol]
   Genes: none (spontaneous)

21. Hypoxanthine reversible transport via proton symport
   H+ [extracellular space] + Hypoxanthine [extracellular space] → H+ [cytosol] + Hypoxanthine [cytosol]
   Genes: B140_RS0109665

22. Potassium reversible transport  via proton symport
   H+ [extracellular space] + Potassium [extracellular space] → H+ [cytosol] + Potassium [cytosol]
   Genes: B140_RS0109795

23. L lactate reversible transport via proton symport
   H+ [extracellular space] + L-Lactate [extracellular space] ⇌ H+ [cytosol] + L-Lactate [cytosol]
   Genes: WP_083912277.1

24. Malate transport via proton symport (2 H)
   2 H+ [extracellular space] + L-Malate [extracellular space] → 2 H+ [cytosol] + L-Malate [cytosol]
   Genes: B140_RS0104685

25. Malate transport via proton symport (3 H)
   3 H+ [extracellular space] + L-Malate [extracellular space] → 3 H+ [cytosol] + L-Malate [cytosol]
   Genes: B140_RS0108350

26. Nicotinic acid transport
   Nicotinate [extracellular space] → Nicotinate [cytosol]

27. Sodium proton antiporter  HNA is 11
   Sodium [cytosol] + H+ [extracellular space] → H+ [cytosol] + Sodium [extracellular space]
   Genes: B140_RS0103320 or B140_RS0103325 or B140_RS0103330 or B140_RS0105140 or B140_RS0106885

28. Ammonia reversible transport
   Ammonium [extracellular space] ⇌ Ammonium [cytosol]
   Genes: B140_RS0100795 (can also be spontaneous)

29. O2 transport  diffusion
   O2 [extracellular space] ⇌ O2 [cytosol]
   Genes: none (spontaneous)

30. Pantothenate reversible transport via proton symport
   H+ [extracellular space] + (R)-Pantothenate [extracellular space] ⇌ H+ [cytosol] + (R)-Pantothenate [cytosol]
   Genes: B140_RS0110615

31. L proline reversible transport via proton symport
   H+ [extracellular space] + L-Proline [extracellular space] ⇌ H+ [cytosol] + L-Proline [cytosol]
   Genes: putP

32. Na+/Proline-L symporter
   Sodium [extracellular space] + L-Proline [extracellular space] → Sodium [cytosol] + L-Proline [cytosol]
   Genes: putP

33. Putrescine transport in via proton symport, reversible
   H+ [extracellular space] + Putrescine [extracellular space] → H+ [cytosol] + Putrescine [cytosol]

34. Spermidine transport out via proton antiport
   Spermidine [cytosol] + H+ [extracellular space] → H+ [cytosol] + Spermidine [extracellular space]

35. Succinate transport via proton symport (2 H)
   2 H+ [extracellular space] + Succinate [extracellular space] → 2 H+ [cytosol] + Succinate [cytosol]
   Genes: B140_RS0104685

36. Succinate transport via proton symport
   H+ [extracellular space] + Succinate [extracellular space] ⇌ H+ [cytosol] + Succinate [cytosol]
   Genes: B140_RS0103775

37. Succintate transport via proton symport (3 H)
   3 H+ [extracellular space] + Succinate [extracellular space] → 3 H+ [cytosol] + Succinate [cytosol]
   Genes: B140_RS0108350

38. Urea transport via facilitate diffusion
   Urea [extracellular space] ⇌ Urea [cytosol]
   Genes: B140_RS0102580

39. Uridine transport in via proton symport
   H+ [extracellular space] + Uridine [extracellular space] → H+ [cytosol] + Uridine [cytosol]
   Genes: B140_RS0100755

Genes: B140_RS0107465, B140_RS0107470, B140_RS0101105, B140_RS0108190, B140_RS0100820, WP_051069257.1, B140_RS0104685, B140_RS0108350, WP_083912275.1, B140_RS0100755, WP_083912277.1, B140_RS0102580, B140_RS0109665, B140_RS0109795, B140_RS0103320, B140_RS0103325, B140_RS0103330, B140_RS0105140, B140_RS0106885, B140_RS0100795, B140_RS0110615, putP, B140_RS0103775

Subsystem: Transport, extracellular